One subsystem of Model Exported from COBRA Toolbox (emilpaulitz/PCM), a genome-scale metabolic model of an organism or community that the file does not name: 10 reactions and 3 genes.

- Adenosine 5-triphosphate + H+, proton + dTDP + 0.0486281 prot_O49203 → Adenosine 5-diphosphate + dTTP in the chloroplast. ATP:dTDP phosphotransferase (EC 2.7.4.6), encoded by At4g11010. Rhea 27682, 27683; KEGG R02093; MetaNetX MNXR101937.
- Adenosine 5-diphosphate + dTTP + 0.00342846 prot_O49203 → Adenosine 5-triphosphate + H+, proton + dTDP in the chloroplast. ATP:dTDP phosphotransferase (reversible) (EC 2.7.4.6), encoded by At4g11010. Rhea 27682, 27683; KEGG R02093; MetaNetX MNXR101937.
- Adenosine 5-triphosphate + H+, proton + dTDP + 0.0487018 prot_Q8LAH8 → Adenosine 5-diphosphate + dTTP in the chloroplast. ATP:dTDP phosphotransferase (EC 2.7.4.6), encoded by At4g23900. Rhea 27682, 27683; KEGG R02093; MetaNetX MNXR101937.
- Adenosine 5-diphosphate + dTTP + 0.00343365 prot_Q8LAH8 → Adenosine 5-triphosphate + H+, proton + dTDP in the chloroplast. ATP:dTDP phosphotransferase (reversible) (EC 2.7.4.6), encoded by At4g23900. Rhea 27682, 27683; KEGG R02093; MetaNetX MNXR101937.
- Adenosine 5-triphosphate + H+, proton + dTDP + 0.0482804 prot_O64903 → Adenosine 5-diphosphate + dTTP in the chloroplast. ATP:dTDP phosphotransferase (EC 2.7.4.6), encoded by At5g63310. Rhea 27682, 27683; KEGG R02093; MetaNetX MNXR101937.
- Adenosine 5-diphosphate + dTTP + 0.00340394 prot_O64903 → Adenosine 5-triphosphate + H+, proton + dTDP in the chloroplast. ATP:dTDP phosphotransferase (reversible) (EC 2.7.4.6), encoded by At5g63310. Rhea 27682, 27683; KEGG R02093; MetaNetX MNXR101937.
- Adenosine 5-triphosphate + H+, proton + dTMP + 0.447505 prot_standard → Adenosine 5-diphosphate + dTDP in the chloroplast. ATP:dTMP phosphotransferase (EC 2.7.4.12, 2.7.4.9), no gene assigned. Rhea 13517, 13518; KEGG R02094; MetaNetX MNXR97804. Imported from aragem model, gpr from Uniprot
- H2O, water + H+, proton + dUTP + 0.447505 prot_standard → Diphosphate, Pyrophosphate + dUMP in the chloroplast. dUTP nucleotidohydrolase (EC 3.6.1.23), no gene assigned. Rhea 10248, 10249; KEGG R02100; MetaNetX MNXR97822. Evidence and GPR from Uniprot or BRENDA
- Formate + Uridine triphosphate + H+, proton + 0.447505 prot_standard → H2O, water + dUTP + CO2, carbon dioxide in the chloroplast. UTP:formate 2'-oxidoreductase (EC 1.1.98.6), no gene assigned. Rhea 51628, 51629; KEGG R11635; MetaNetX MNXR123408. Evidence and GPR from Uniprot or BRENDA
- H2O, water + dCTP + 0.447505 prot_standard → 3 H+, proton + dUTP + Ammonia in the chloroplast. dCTP aminohydrolase (EC 3.5.4.13), no gene assigned. Rhea 22680, 22681; KEGG R02325; MetaNetX MNXR155694. Evidence and GPR from Uniprot or BRENDA

Subsystem: MetaCyc:pyrimidine deoxyribonucleotides de novo biosynthesis II